One subsystem of AGORA2 Salmonella enterica subsp enterica serovar Enteritidis str 08 0128, a genome-scale metabolic model of Salmonella enterica subsp enterica serovar Enteritidis str 08 0128, version 2.01: 13 reactions and 16 genes.

1. 3-Hydroxyphenylacetate,NADH:oxygen oxidoreductase (3-hydroxylating), EC 1.14.13.3
   3-Hydroxyphenylacetate + H+ + NADH + O2 → (3,4-dihydroxyphenyl)acetate + H2O + NAD+  (cytosol)
   Genes: YS5_RS0117885

2. 3,4-dihydroxyphenylacetate 2,3-dioxygenase, EC 1.13.11.15
   (3,4-dihydroxyphenyl)acetate + O2 → 5-Carboxymethyl-2-hydroxymuconate semialdehyde + H+  (cytosol)
   Genes: YS5_RS0117905

3. 4-hydroxyphenylacetate,nadh[c]:oxygen oxidoreductase (3-hydroxylating), EC 1.14.13.3
   4-hydroxyphenylacetate + H+ + NADH + O2 → (3,4-dihydroxyphenyl)acetate + H2O + NAD+  (cytosol)
   Genes: YS5_RS0117885

4. 5 carboxymethyl 2 hydroxymuconate delta isomerase, EC 5.3.3.10
   5-Carboxymethyl-2-hydroxymuconate ⇌ 5-Carboxy-2-oxohept-3-enedioate  (cytosol)
   Genes: YS5_RS0117910

5. 5 carboxy 2 oxohept 3 enedioate decarboxylation, EC 4.1.1.68
   5-Carboxy-2-oxohept-3-enedioate + H+ → 2-Hydroxyhepta-2-4-dienedioate + CO2  (cytosol)
   Genes: YS5_RS0117895

6. 2-hydroxyhepta-2,4-diene-1,7-dioate isomerase, EC 4.1.1.68
   2-Hydroxyhepta-2-4-dienedioate ⇌ 2-Oxohept-3-ene-1,7-dioate  (cytosol)
   Genes: YS5_RS0117895

7. 2-oxo-hept-3-ene-1,7-dioate hydratase, EC 4.2.1.-
   2-Oxohept-3-ene-1,7-dioate + H2O → 2,4-Dihydroxyhept-2-enedioate  (cytosol)
   Genes: YS5_RS0117915

8. 2,4-dihydroxyhept-2-ene-1,7-dioic acid aldolase, EC 4.1.2.52
   2,4-Dihydroxyhept-2-enedioate → Pyruvate + Succinic semialdehyde  (cytosol)
   Genes: YS5_RS0117920

9. Arogenate dehydrogenase (NAD+), EC 1.3.1.43
   L-Arogenate + NAD+ ⇌ CO2 + NADH + L-tyrosine  (cytosol)
   Genes: 1182760.3.2254_10_23.peg

10. 2-iminoacetate synthase
   S-Adenosyl-L-methionine + NADPH + L-tyrosine ⇌ 5-Deoxyadenosine + H+ + Iminoglycine + L-methionine + NADP+ + p-Cresol  (cytosol)
   Genes: 1182760.3.4604.peg

11. Tyrosine Transaminase, EC 2.6.1.1, 2.6.1.5, 2.6.1.57, 2.6.1.9
   2-Oxoglutarate + L-tyrosine ⇌ 3-(4-hydroxyphenyl)pyruvate + L-glutamate  (cytosol)
   Genes: 1182760.3.2164_20.peg or 1182760.3.2362_21.peg or 1182760.3.3561_21.peg or 1182760.3.3877_21.peg or 1182760.3.4439_16.peg or 1182760.3.456_21.peg or 1182760.3.499_21.peg

12. prephenate dehydrogenase, EC 1.3.1.12
   NAD+ + Prephenate → 3-(4-hydroxyphenyl)pyruvate + CO2 + NADH  (cytosol)
   Genes: 1182760.3.2254_10_23.peg

13. PrephenateNADP+ oxidoreductase(decarboxylating), EC 1.3.1.13
   NADP+ + Prephenate → 3-(4-hydroxyphenyl)pyruvate + CO2 + NADPH  (cytosol)
   Genes: YS5_RS0111080

Subsystem: Tyrosine metabolism